AGORA2 Staphylococcus aureus M0622: Glycine, serine, alanine, and threonine metabolism
Organism: Staphylococcus aureus M0622
22 reactions and 23 genes.

- L-aspartate + ATP → 4-Phospho-L-aspartate + ADP in the cytosol. aspartate kinase, irreversible, encoded by 1158690.3.1217.peg or 1158690.3.1281.peg.
- L-Aspartate 4-semialdehyde + NADP+ + phosphate ⇌ 4-Phospho-L-aspartate + H+ + NADPH in the cytosol. aspartate-semialdehyde dehydrogenase (EC 1.2.1.11), encoded by 1158690.3.1282_2.peg.
- Choline + NAD+ → betaine aldehyde + H+ + NADH in the cytosol. choline dehydrogenase (EC 1.1.1.-, 1.1.1.1), encoded by U33_RS16755.
- betaine aldehyde + H2O + NAD+ → glycine betaine + 2 H+ + NADH in the cytosol. betaine-aldehyde dehydrogenase (EC 1.2.1.8), encoded by U33_RS16760.
- betaine aldehyde + H2O + NADP+ → glycine betaine + 2 H+ + NADPH in the cytosol. betaine-aldehyde dehydrogenase (EC 1.2.1.8), encoded by U33_RS16760.
- H+ + 3-hydroxypyruvate + NADH ⇌ D-glycerate + NAD+ in the cytosol. glycerate dehydrogenase (EC 1.1.1.29), encoded by U33_RS08150 or U33_RS15250.
- H+ + 3-hydroxypyruvate + NADPH ⇌ D-glycerate + NADP+ in the cytosol. Glycerate dehydrogenase (NADP) (EC 1.1.1.79, 1.1.1.81), encoded by U33_RS08150 or U33_RS15250.
- L-homoserine + NAD+ ⇌ L-Aspartate 4-semialdehyde + H+ + NADH in the cytosol. homoserine dehydrogenase (NADH) (EC 1.1.1.3), encoded by 1158690.3.1218.peg.
- L-homoserine + NADP+ ⇌ L-Aspartate 4-semialdehyde + H+ + NADPH in the cytosol. homoserine dehydrogenase (NADPH) (EC 1.1.1.3), encoded by 1158690.3.1218.peg.
- ATP + L-homoserine → ADP + H+ + O-phosphonato-L-homoserine(2-) in the cytosol. homoserine kinase (EC 2.7.1.39), encoded by 1158690.3.1220_6.peg.
- H2O + O-phosphonato-L-homoserine(2-) → phosphate + L-threonine in the cytosol. Threonine Synthase (EC 4.2.3.1), encoded by 1158690.3.1219.peg.
- L-threonine → Acetaldehyde + Glycine in the cytosol. Threonine aldolase, encoded by 1158690.3.1206.peg.
- Glycine + H+ + Lipoylprotein → S-Aminomethyldihydrolipoylprotein + CO2 in the cytosol. glycine-cleavage complex (EC 1.4.4.2), encoded by U33_RS11120 or U33_RS11125.
- S-Aminomethyldihydrolipoylprotein + 5,6,7,8-Tetrahydrofolate → Dihydrolipolprotein + 5,10-Methylenetetrahydrofolate + Ammonium in the cytosol. glycine cleavage complex (EC 2.1.2.10), encoded by U33_RS07780 and U33_RS11130.
- Dihydrolipolprotein + NAD+ → H+ + Lipoylprotein + NADH in the cytosol. glycine-cleavage complex (EC 1.8.1.4), encoded by (unknown gene and U33_RS07780) or (U33_RS11120 and U33_RS07780 and U33_RS11125).
- L-serine + 5,6,7,8-Tetrahydrofolate ⇌ Glycine + H2O + 5,10-Methylenetetrahydrofolate in the cytosol. Glycine Hydroxymethyltransferase, Reversible (EC 2.1.2.1), encoded by 1158690.3.2047.peg.
- Acetyl-CoA + Glycine → L-2-amino-3-oxobutanoic acid + CoA in the cytosol. glycine C-acetyltransferase irreversible, encoded by 1158690.3.473_4.peg.
- NAD+ + L-threonine → L-2-amino-3-oxobutanoic acid + H+ + NADH in the cytosol. L-threonine dehydrogenase (EC 1.1.1.103), encoded by 1158690.3.476.peg.
- L-threonine → 2-Oxobutanoate + Ammonium in the cytosol. L-Threonine Deaminase (EC 4.3.1.19), encoded by 1158690.3.1325_2.peg or 1158690.3.1995_3.peg.
- 3-Phospho-D-glycerate + NAD+ ⇌ 3-phosphonatooxypyruvate(3-) + H+ + NADH in the cytosol. 3-Phospho-D-glycerateNAD+ 2-oxidoreductase (EC 1.1.1.95), encoded by 1158690.3.1612.peg.
- 3-phosphonatooxypyruvate(3-) + L-glutamate → 2-Oxoglutarate + O-Phospho-L-serine in the cytosol. Phosphoserine Transaminase (EC 2.6.1.52), encoded by 1158690.3.1611_3.peg.
- H2O + O-Phospho-L-serine → phosphate + L-serine in the cytosol. Phosphoserine Phosphatase (L-Serine) (EC 3.1.3.3), encoded by 1158690.3.1613_4.peg.